A KEGG organism pathway
Organism: Streptomyces sp. JH002 (Prokaryotes > Bacteria > Actinomycetota > Streptomyces)
Genes are placed on KEGG's reference pathway by orthology. The organism may not use every step.

Reactions:
  cis-4-Hydroxy-D-proline => 1-Pyrroline-4-hydroxy-2-carboxylate. cis-4-Hydroxy-D-proline + Acceptor <=> 1-Pyrroline-4-hydroxy-2-carboxylate + Reduced acceptor (R11428, EC 1.5.99.-). Catalysed by D-hydroxyproline dehydrogenase subunit alpha: H7827_04100.
  1-Pyrroline-4-hydroxy-2-carboxylate => 2,5-Dioxopentanoate. 1-Pyrroline-4-hydroxy-2-carboxylate + H2O <=> 2,5-Dioxopentanoate + Ammonia (R02280, EC 3.5.4.22). Catalysed by 1-pyrroline-4-hydroxy-2-carboxylate deaminase: H7827_04095.
  L-Arginine <=> D-Arginine (R00567, EC 5.1.1.10). Catalysed by amino-acid racemase: H7827_01620.
  L-Alanine <=> D-Alanine (R00401, EC 5.1.1.1). Catalysed by alanine racemase: alr (H7827_18180).
  D-Alanine => D-Alanyl-D-alanine. ATP + 2 D-Alanine <=> ADP + Orthophosphate + D-Alanyl-D-alanine (R01150, EC 6.3.2.4). Catalysed by D-alanine-D-alanine ligase: H7827_06115.
  L-Glutamine <=> D-Glutamine (R00579, EC 5.1.1.10). Catalysed by amino-acid racemase: H7827_01620.
  D-Glutamine => D-Glutamate. D-Glutamine + H2O <=> D-Glutamate + Ammonia (R01579, EC 3.5.1.2). Catalysed by glutaminase: H7827_22385; phosphoribosylformylglycinamidine synthase subunit PurQ / glutaminase: purQ (H7827_13445).
  D-Glutamate => UDP-N-acetylmuramoyl-L-alanyl-D-glutamate. ATP + UDP-N-acetylmuramoyl-L-alanine + D-Glutamate <=> ADP + Orthophosphate + UDP-N-acetylmuramoyl-L-alanyl-D-glutamate (R02783, EC 6.3.2.9). Catalysed by UDP-N-acetylmuramoylalanine--D-glutamate ligase: murD (H7827_23555).
  L-Glutamate <=> D-Glutamate (R00260, EC 5.1.1.3). Catalysed by glutamate racemase: H7827_25170.
  L-Serine <=> D-Serine (R00589, EC 5.1.1.10). Catalysed by amino-acid racemase: H7827_01620.
  L-Ornithine <=> D-Ornithine (R00672, EC 5.1.1.10). Catalysed by amino-acid racemase: H7827_01620.
  L-Cysteine <=> D-Cysteine (R00903, EC 5.1.1.10). Catalysed by amino-acid racemase: H7827_01620.
  L-Proline <=> D-Proline (R01255, EC 5.1.1.4). Catalysed by proline racemase: H7827_04090.
  LL-2,6-Diaminoheptanedioate <=> meso-2,6-Diaminoheptanedioate (R02735, EC 5.1.1.7). Catalysed by diaminopimelate epimerase: dapF (H7827_05310).
  meso-2,6-Diaminoheptanedioate => L-Lysine. meso-2,6-Diaminoheptanedioate <=> L-Lysine + CO2 (R00451, EC 4.1.1.20). Catalysed by diaminopimelate decarboxylase: lysA (H7827_07370), H7827_19185.
  L-Lysine <=> D-Lysine (R00460, EC 5.1.1.10). Catalysed by amino-acid racemase: H7827_01620.

The pathway described above: D-Amino acid metabolism - Streptomyces sp. JH002
KEGG pathway strj00470
Class: Metabolism > Metabolism of other amino acids
